One subsystem of CFT073 (PaulineGHG/aucomana), a genome-scale metabolic model of an organism or community that the file does not name: 29 reactions and 8 genes.

1. Long-chain-fatty-acid--CoA ligase
   laurate + CoA + ATP -> lauroyl-CoA + diphosphate + AMP  (cytosol)
   Genes: (c2209) or (c3109)

2. acetoacetyl-[acyl-carrier protein] reductase
   an acetoacetyl-[acp] + NADPH + H+ -> a (3R)-3-hydroxybutanoyl-[acp] + NADP+  (cytosol)
   Genes: c1187

3. (3R)-3-hydroxybutanoyl-[acyl-carrier-protein] hydratase
   a (3R)-3-hydroxybutanoyl-[acp] -> H2O + a (2E)-but-2-enoyl-[acp]  (cytosol)
   Genes: c1090

4. crotonyl-[acp] reductase
   a (2E)-but-2-enoyl-[acp] + NADH + H+ -> a butanoyl-[acp] + NAD+  (cytosol)
   Genes: c1759

5. 3-oxo-hexanoyl-[acyl-carrier protein] synthase
   a butanoyl-[acp] + a malonyl-[acp] + H+ -> a 3-oxohexanoyl-[acp] + CO2 + a soluble [acyl-carrier protein]  (cytosol)
   Genes: (c2869) or (c1360) or (c1365)

6. 3-hydroxyhexanoyl-[acyl-carrier protein] reductase
   a 3-oxohexanoyl-[acp] + NADPH + H+ -> a (3R)-3-hydroxyhexanoyl-[acp] + NADP+  (cytosol)
   Genes: c1187

7. 3-hydroxydecanoyl-[acyl-carrier-protein] dehydratase
   a (3R)-3-hydroxyhexanoyl-[acp] -> a (2E)-hex-2-enoyl-[acp] + H2O  (cytosol)
   Genes: c1090

8. trans hex-2-enoyl-[acp]-reductase
   a (2E)-hex-2-enoyl-[acp] + H+ + NADH -> a hexanoyl-[acp] + NAD+  (cytosol)
   Genes: c1759

9. 3-oxo-octanoyl-[acyl-carrier protein] synthase
   a hexanoyl-[acp] + a malonyl-[acp] + H+ -> a 3-oxooctanoyl-[acp] + CO2 + a soluble [acyl-carrier protein]  (cytosol)
   Genes: (c2869) or (c1360) or (c1365)

10. 3-oxo-octanoyl-[acyl-carrier protein] reductase
   H+ + NADPH + a 3-oxooctanoyl-[acp] -> a (3R)-3-hydroxyoctanoyl-[acp] + NADP+  (cytosol)
   Genes: c1187

11. 3-hydroxydecanoyl-[acyl-carrier-protein] dehydratase
   a (3R)-3-hydroxyoctanoyl-[acp] -> a (2E)-oct-2-enoyl-[acp] + H2O  (cytosol)
   Genes: c1090

12. trans oct-2-enoyl-[acp] reductase
   NADH + H+ + a (2E)-oct-2-enoyl-[acp] -> an octanoyl-[acp] + NAD+  (cytosol)
   Genes: c1759

13. 3-oxo-decanoyl-[acyl-carrier protein] synthase
   a malonyl-[acp] + H+ + an octanoyl-[acp] -> a 3-oxodecanoyl-[acp] + a soluble [acyl-carrier protein] + CO2  (cytosol)
   Genes: (c1365) or (c2869) or (c1360)

14. 3-oxo-decanoyl-[acyl-carrier protein] reductase
   a 3-oxodecanoyl-[acp] + NADPH + H+ -> a (3R)-3-hydroxydecanoyl-[acp] + NADP+  (cytosol)
   Genes: c1187

15. 3-hydroxydecanoyl-[acyl-carrier-protein] dehydratase
   a (3R)-3-hydroxydecanoyl-[acp] -> a (2E)-dec-2-enoyl-[acp] + H2O  (cytosol)
   Genes: c1090

16. trans-Δ2-decenoyl-[acp]-reductase
   NADH + a (2E)-dec-2-enoyl-[acp] + H+ -> NAD+ + a decanoyl-[acyl-carrier protein]  (cytosol)
   Genes: c1759

17. 3-oxo-dodecanoyl-[acyl-carrier protein] synthase
   a decanoyl-[acyl-carrier protein] + a malonyl-[acp] + H+ -> a 3-oxododecanoyl-[acp] + CO2 + a soluble [acyl-carrier protein]  (cytosol)
   Genes: (c2869) or (c1360) or (c1365)

18. 3-oxo-dodecanoyl-[acyl-carrier protein] reductase
   a 3-oxododecanoyl-[acp] + NADPH + H+ -> a (3R)-3-hydroxydodecanoyl-[acp] + NADP+  (cytosol)
   Genes: c1187

19. 3-hydroxydecanoyl-[acyl-carrier-protein] dehydratase
   a (3R)-3-hydroxydodecanoyl-[acp] -> a (2E)-dodec-2-enoyl-[acp] + H2O  (cytosol)
   Genes: c1090

20. trans dodec-2-enoyl-[acp] reductase
   a (2E)-dodec-2-enoyl-[acp] + NADH + H+ -> a dodecanoyl-[acp] + NAD+  (cytosol)
   Genes: c1759

21. 3-oxoacyl-[acyl-carrier-protein] synthase I
   H+ + a dodecanoyl-[acp] + a malonyl-[acp] -> a 3-oxotetradecanoyl-[acp] + CO2 + a soluble [acyl-carrier protein]  (cytosol)
   Genes: (c1360) or (c1365) or (c2869)

22. 3-oxo-meristoyl-[acyl-carrier protein] reductase
   a 3-oxotetradecanoyl-[acp] + NADPH + H+ -> a (3R)-3-hydroxytetradecanoyl-[acp] + NADP+  (cytosol)
   Genes: c1187

23. 3-hydroxydecanoyl-[acyl-carrier-protein] dehydratase
   a (3R)-3-hydroxytetradecanoyl-[acp] -> a (2E)-tetradec-2-enoyl-[acp] + H2O  (cytosol)
   Genes: c1090

24. trans tetradec-2-enoyl-[acp] reductase
   a (2E)-tetradec-2-enoyl-[acp] + NADH + H+ -> a myristoyl-[acp] + NAD+  (cytosol)
   Genes: c1759

25. 3-oxo-palmitoyl-[acyl-carrier protein] synthase
   a myristoyl-[acp] + a malonyl-[acp] + H+ -> a 3-oxohexadecanoyl-[acp] + CO2 + a soluble [acyl-carrier protein]  (cytosol)
   Genes: (c2869) or (c1360) or (c1365)

26. 3-oxo-palmitoyl-[acyl-carrier protein] reductase
   NADPH + a 3-oxohexadecanoyl-[acp] + H+ -> a (3R)-3-hydroxyhexadecanoyl-[acp] + NADP+  (cytosol)
   Genes: c1187

27. 3-hydroxydecanoyl-[acyl-carrier-protein] dehydratase
   a (3R)-3-hydroxyhexadecanoyl-[acp] -> H2O + a (2E)-hexadec-2-enoyl-[acp]  (cytosol)
   Genes: c1090

28. trans hexadecenoyl-[acp] reductase
   a (2E)-hexadec-2-enoyl-[acp] + NADH + H+ -> a palmitoyl-[acp] + NAD+  (cytosol)
   Genes: c1759

29. Long-chain-fatty-acid--CoA ligase
   palmitate + CoA + ATP -> diphosphate + AMP + palmitoyl-CoA  (cytosol)
   Genes: (c2209) or (c3109)

Genes: c1090, c2209, c3109, c1187, c2869, c1360, c1365, c1759

Subsystem: palmitate biosynthesis II (type II fatty acid synthase)